Model Exported from COBRA Toolbox (Apolinario8/UC_projeto): Purine and Pyrimidine Biosynthesis
Organism: an organism or community that the file does not name
6 reactions and 6 genes.
The model file names no subsystems; reactions are grouped by the subsystem or pathway that their identifiers have in BiGG, VMH, KEGG or MetaCyc, so a group may be only a fragment of its pathway.

reaction | equation | compartment | EC | gene rule | PMID
adenylosuccinate synthase | L-Aspartate + GTP + IMP -> N6-(1,2-Dicarboxyethyl)-AMP + GDP + 2 H+ + Phosphate | cytoplasm | 6.3.4.4 | COBRAProtein628 [maker_Scaffold_248-augustus-gene-0.126] | -
IMP dehydrogenase | H2O + IMP + NAD+ -> H+ + NADH + Xanthosine 5'-phosphate | cytoplasm | 1.1.1.205 | COBRAProtein229 [genemark_Scaffold_1744-abinit-gene-0.8] | -
GMP synthase, cytosol | ATP + Ammonium + Xanthosine 5'-phosphate -> AMP + GMP + 2 H+ + Diphosphate | cytoplasm | 6.3.5.2 | COBRAProtein230 [maker_Scaffold_472-augustus-gene-0.38] | -
phosphoribosylaminoimidazolesuccinocarboxamide synthase, cytosol | 5-amino-1-(5-phospho-D-ribosyl)imidazole-4-carboxylate + L-Aspartate + ATP -> (S)-2-[5-Amino-1-(5-phospho-D-ribosyl)imidazole-4-carboxamido]succinate + ADP + H+ + Phosphate | cytoplasm | 6.3.3.1 | COBRAProtein657 [genemark_Scaffold_1494-abinit-gene-0.4] | -
phosphoribosylformylglycinamidine synthase | ATP + N2-Formyl-N1-(5-phospho-D-ribosyl)glycinamide + L-Glutamine + H2O -> ADP + 2-(Formamido)-N1-(5-phospho-D-ribosyl)acetamidine + L-Glutamate + H+ + Phosphate | cytoplasm | 6.3.5.3 | COBRAProtein659 [maker_Scaffold_231-snap-gene-0.40] | -
aspartate carbamoyltransferase, cytosol | L-Aspartate + Carbamoyl phosphate -> N-Carbamoyl-L-aspartate + Phosphate | cytoplasm | 2.1.3.2 | COBRAProtein663 [genemark_Scaffold_2835-abinit-gene-0.1] | -

Genes: COBRAProtein628, COBRAProtein230, COBRAProtein229, COBRAProtein657, COBRAProtein659, COBRAProtein663